glutaminyl-tRNAgln biosynthesis via transamidation in an organism or community that the file does not name
Subsystem of GCA_900106755.1 (dienerlab/2026_strain_course), a genome-scale metabolic model of an organism or community that the file does not name. It holds 5 reactions and 3 genes.

1. L-Glutamine amidohydrolase, EC 3.5.1.38, 3.5.1.1
   H2O + L-Glutamine => L-Glutamate + NH3  (cytosol)
   Genes: FNNN01000013_1_119
   KEGG R00256; MetaNetX MNXR100030

2. L-Glutamate:tRNA(Glu) ligase (AMP-forming), EC 6.1.1.17
   ATP + L-Glutamate + tRNA-Glu => H+ + AMP + PPi + L-Glutamyl-tRNA-Glu  (cytosol)
   Genes: FNNN01000020_1_76
   KEGG R05578; MetaNetX MNXR100295

3. L-Asparagine amidohydrolase, EC 3.5.1.38, 3.5.1.1
   H2O + L-Asparagine => NH3 + L-Aspartate  (cytosol)
   Genes: FNNN01000013_1_119
   KEGG R00485; MetaNetX MNXR96056

4. L-Aspartate ammonia-lyase, EC 4.3.1.1
   L-Aspartate => NH3 + Fumarate  (cytosol)
   Genes: FNNN01000013_1_119 or FNNN01000020_1_85
   KEGG R00490; MetaNetX MNXR96099

5. D-Glutamine amidohydrolase, EC 3.5.1.38, 3.5.1.1
   H2O + D-Glutamine => NH3 + D-Glutamate  (cytosol)
   Genes: FNNN01000013_1_119
   KEGG R01579; MetaNetX MNXR107063

Genes: FNNN01000013_1_119, FNNN01000020_1_85, FNNN01000020_1_76